testpFBAData (opencobra/cobratoolbox): Reactions with no subsystem
Organism: Escherichia coli str. K-12 substr. MG1655
1 reaction.

reaction | equation | compartment | EC | gene rule | PMID
Biomass_Ecoli_core_w_GAM | 1.496 3-Phospho-D-glycerate [cytosol] + 3.7478 Acetyl-CoA [cytosol] + 59.81 ATP C10H12N5O13P3 [cytosol] + 0.361 D-Erythrose 4-phosphate [cytosol] + 0.0709 D-Fructose 6-phosphate [cytosol] + 0.129 Glyceraldehyde 3-phosphate [cytosol] + 0.205 D-Glucose 6-phosphate [cytosol] + 0.2557 gln-L [cytosol] + 4.9414 glu-L [cytosol] + 59.81 H2O [cytosol] + 3.547 NAD+ [cytosol] + 13.0279 NADPH [cytosol] + 1.7867 Oxaloacetate [cytosol] + 0.5191 Phosphoenolpyruvate [cytosol] + 2.8328 Pyruvate [cytosol] + 0.8977 Alpha-D-Ribose 5-phosphate [cytosol] -> 59.81 ADP C10H12N5O10P2 [cytosol] + 4.1182 2-Oxoglutarate [cytosol] + 3.7478 CoA [cytosol] + 59.81 H+ [cytosol] + 3.547 NADH [cytosol] + 13.0279 NADP+ [cytosol] + 59.81 Phosphate [cytosol] + fluxMeasure | several | - | - | -